output_orthofinder_from_UTI89 (PaulineGHG/aucomana): S-adenosyl-L-methionine salvage I
Organism: an organism or community that the file does not name
3 reactions and 3 genes.

1. S-ribosylhomocysteinase
   S-ribosyl-L-homocysteine → L-homocysteine + autoinducer 2  (cytosol)
   Genes: ECIAI1_2782

2. 5-methyltetrahydropteroyltriglutamate-- homocysteine methyltransferase
   5-methyltetrahydropteroyl tri-L-glutamate + L-homocysteine → tetrahydropteroyl tri-L-glutamate + L-methionine  (cytosol)
   Genes: ECIAI1_4024

3. S-adenosylmethionine synthetase
   ATP + H2O + L-methionine → S-adenosyl-L-methionine + phosphate + diphosphate  (cytosol)
   Genes: ECIAI1_3075

Genes: ECIAI1_4024, ECIAI1_2782, ECIAI1_3075